One subsystem of EMBL GEMs Mycobacterium smegmatis str MC2 155, a genome-scale metabolic model of Mycobacterium smegmatis str MC2 155: 10 reactions and 7 genes.
The model file names no subsystems; reactions are grouped by the subsystem or pathway that their identifiers have in BiGG, VMH, KEGG or MetaCyc, so a group may be only a fragment of its pathway.

1. Aldehyde dehydrogenase  propanal  NAD
   H2O + NAD+ + Propanal => 2 H+ + NADH + Propionate (n-C3:0)  (cytosol)
   Genes: YP_890515.1

2. Aldehyde dehydrogenase  aminoacetaldehyde  NAD
   H2O + NAD+ + Aminoacetaldehyde => Glycine + H+ + NADH  (cytosol)
   Genes: YP_890515.1

3. Aldehyde dehydrogenase  hexanal  NAD, EC 1.2.1.3, 1.2.1.36, 1.2.1.48
   H2O + NAD+ + Hexanal => 2 H+ + Hexanoate (n-C6:0) + NADH  (cytosol)
   Genes: YP_890515.1

4. FORAMD, EC 3.5.1.49
   H2O + Formamide => Formate + Ammonium  (cytosol)
   Genes: YP_885483.1 or YP_887708.1

5. Glucarate dehydratase, EC 4.2.1.40
   D-Glucarate => H2O + 5 Dehydro 4 deoxy D glucarate  (cytosol)
   Genes: YP_890338.1

6. 5 dehydro 4 deoxyglucarate aldolase, EC 4.1.2.20
   5 Dehydro 4 deoxy D glucarate => Pyruvate + 2 Hydroxy 3 oxopropanoate  (cytosol)

7. 2 hydroxy 3 oxopropionate reductase  NAD, EC 1.1.1, 1.1.1.60
   (R)-Glycerate + NAD+ <=> H+ + NADH + 2 Hydroxy 3 oxopropanoate  (cytosol)
   Genes: YP_889073.1

8. Glyoxalate carboligase, EC 4.1.1.47
   2 Glyoxylate + H+ => CO2 + 2 Hydroxy 3 oxopropanoate  (cytosol)
   Genes: YP_890054.1

9. B phosphoglucomutase, EC 5.4.2.6
   Beta D glucose 6 phosphate <=> Beta D Glucose 1 phosphate  (cytosol)

10. Salicin 6 phosphate glucohydrolase, EC 3.2.1.86
   H2O + Salicin 6-phosphate => D-Glucose 6-phosphate + 2 Hydroxymethyl phenol  (cytosol)
   Genes: YP_884914.1

Subsystem: Carbohydrates and related molecules